One subsystem of 1196179.3 (emmamglass/PATHGENN), a genome-scale metabolic model of Listeria monocytogenes serotype 1/2a str. 99-6370: 16 reactions and 32 genes.
The model file names no subsystems; reactions are grouped by the subsystem or pathway that their identifiers have in BiGG, VMH, KEGG or MetaCyc, so a group may be only a fragment of its pathway.
The model names genes by KEGG entries, such as noa:BKM31_32915. These are probably homologs, not this organism's own genes.

1. D-Glucoside glucohydrolase, EC 3.2.1.21
   D-Glucoside + H2O ⇌ ROH + D-Glucose  (cytosol)
   Genes: noa:BKM31_32915 or now:GBF35_11770 or lmn:LM5578_0406 or lmn:LM5578_0078 or lmn:LM5578_1929

2. Cellobiose Glucohydrolase, EC 3.2.1.21
   CELB + H2O ⇌ 2 beta-D-Glucose  (cytosol)
   Genes: noa:BKM31_32915 or now:GBF35_11770 or lmn:LM5578_0406 or lmn:LM5578_0078 or lmn:LM5578_1929

3. Isomaltose 6-alpha-D-glucanohydrolase, EC 3.2.1.10
   Brachiose + H2O ⇌ beta-D-Glucose + ALPHA-D-GLUCOSE  (cytosol)
   Genes: lmn:LM5578_0300 or lmn:LM5578_2834

4. Cellobiose:Phosphate Alpha-D-Glucosyltransferase, EC 2.4.1.20
   Glucose-1-phosphate + beta-D-Glucose → beta-Cellobiose + Phosphate  (cytosol)
   Genes: ial:IALB_1177

5. maltose glucohydrolase, EC 3.2.1.20
   Maltose + H2O ⇌ 2 ALPHA-D-GLUCOSE  (cytosol)
   Genes: saca:FFV09_16835 or hba:Hbal_2466 or cay:CEA_G2898 or lmn:LM5578_2835 or fln:FLA_4894

6. R06088, EC 3.2.1.20, 3.2.1.26, 3.2.1.48
   H2O + Sucrose ⇌ FRUCTOSE + ALPHA-D-GLUCOSE  (cytosol)
   Genes: saca:FFV09_16835 or hba:Hbal_2466 or cay:CEA_G2898 or lmn:LM5578_2835 or fln:FLA_4894

7. Alpha,Alpha-Trehalose-6-Phosphate Phosphoglucohydrolase, EC 3.2.1.122
   Trehalose 6-phosphate + H2O ⇌ ALPHA-D-GLUCOSE + 6-O-phosphonato-alpha-D-glucopyranose  (cytosol)
   Genes: lmn:LM5578_0941 or lmn:LM5578_1392

8. Maltose:phosphate 1-beta-D-glucosyltransferase, EC 2.4.1.8
   beta-D-Glucose 1-phosphate + ALPHA-D-GLUCOSE → Phosphate + Maltose  (cytosol)
   Genes: lmn:LM5578_2324

9. Protein-N(pai)-phosphohistidine:sugar N(pai)-phosphotransferase, EC 2.7.1.69
   Maltose + Protein N-pros-phosphohistidine ⇌ maltose-6-phosphate + Protein histidine  (cytosol)
   Genes: lmn:LM5578_1099

10. rxn11965, EC 2.7.1.69
   TRHL + Protein N-pros-phosphohistidine ⇌ Trehalose 6-phosphate + Protein histidine  (cytosol)
   Genes: lmo:lmo1255 or lmn:LM5578_1099

11. R06212, EC 2.7.1.69
   Sucrose + Protein N-pros-phosphohistidine ⇌ 6-Phosphosucrose + Protein histidine  (cytosol)
   Genes: ceu:A7L45_02215 or rum:CK1_30570 or cpat:CLPA_c29830 or cac:CA_C0423 or rus:RBI_I00666

12. Hexokinase, EC 2.7.1.1, 2.7.1.4
   ATP + FRUCTOSE ⇌ ADP + H+ + 6-O-phosphonato-beta-D-fructofuranose  (cytosol)
   Genes: lmo:lmo0813

13. beta-D-Glucose 1-phosphate 1,6-phosphomutase, EC 5.4.2.6
   beta-D-Glucose 1-phosphate ⇌ beta-D-Glucose 6-phosphate  (cytosol)
   Genes: lmn:LM5578_0026 or agw:QT03_C0001G1306 or csh:Closa_0870 or rhoz:GXP67_35640

14. UDP glucuronic epimerase, EC 5.1.3.6
   UDPglucuronate ⇌ UDPgalacturonate  (cytosol)
   Genes: deo:CAY53_10930

15. Sucrose:Phosphate Alpha-D-Glucosyltransferase, EC 2.4.1.7
   Phosphate + Sucrose ⇌ D-Fructose + Glucose-1-phosphate  (cytosol)
   Genes: dori:FH5T_18340 or lmn:LM5578_0301

16. 1,4-alpha-D-Glucan:orthophosphate alpha-D-glucosyltransferase, EC 2.4.1.1
   Amylose + Glucose-1-phosphate ⇌ Starch + Phosphate  (cytosol)
   Genes: ruj:E5Z56_00270

Genes: noa:BKM31_32915, now:GBF35_11770, lmn:LM5578_0406, lmn:LM5578_0078, lmn:LM5578_1929, saca:FFV09_16835, hba:Hbal_2466, cay:CEA_G2898, lmn:LM5578_2835, fln:FLA_4894, lmn:LM5578_0300, lmn:LM5578_2834, lmn:LM5578_0026, agw:QT03_C0001G1306, csh:Closa_0870, rhoz:GXP67_35640, lmn:LM5578_0941, lmn:LM5578_1392, deo:CAY53_10930, lmo:lmo1255, lmn:LM5578_1099, ceu:A7L45_02215, rum:CK1_30570, cpat:CLPA_c29830, cac:CA_C0423, rus:RBI_I00666, lmo:lmo0813, lmn:LM5578_2324, ruj:E5Z56_00270, dori:FH5T_18340, lmn:LM5578_0301, ial:IALB_1177

Subsystem: Starch and sucrose metabolism